Cardiolipin Biosynthesis CL(i-12:0/i-19:0/a-25:0/a-21:0)[rac] (SMP0524874)

Organism: Mus musculus
Category: Metabolite Pathway / Metabolic

Description
Cardiolipin (CL) is an important component of the inner mitochondrial membrane where it constitutes about 20% of the total lipid composition. It is essential for the optimal function of numerous enzymes that are involved in mitochondrial energy metabolism (Wikipedia). Cardiolipin biosynthesis occurs mainly in the mitochondria, but there also exists an alternative synthesis route for CDP-diacylglycerol that takes place in the endoplasmic reticulum. This second route may supplement this pathway. All membrane-localized enzymes are coloured dark green in the image. First, dihydroxyacetone phosphate (or glycerone phosphate) from glycolysis is used by the cytosolic enzyme glycerol-3-phosphate dehydrogenase [NAD(+)] to synthesize sn-glycerol 3-phosphate. Second, the mitochondrial outer membrane enzyme glycerol-3-phosphate acyltransferase esterifies an acyl-group to the sn-1 position of sn-glycerol 3-phosphate to form 1-acyl-sn-glycerol 3-phosphate (lysophosphatidic acid or LPA). Third, the enzyme 1-acyl-sn-glycerol-3-phosphate acyltransferase converts LPA into phosphatidic acid (PA or 1,2-diacyl-sn-glycerol 3-phosphate) by esterifying an acyl-group to the sn-2 position of the glycerol backbone. PA is then transferred to the inner mitochondrial membrane to continue cardiolipin synthesis. Fourth, magnesium-dependent phosphatidate cytidylyltransferase catalyzes the conversion of PA into CDP-diacylglycerol. Fifth, CDP-diacylglycerol--glycerol-3-phosphate 3-phosphatidyltransferase synthesizes phosphatidylglycerophosphate (PGP). Sixth, phosphatidylglycerophosphatase and protein-tyrosine phosphatase dephosphorylates PGP to form phosphatidylglycerol (PG). Last, cardiolipin synthase catalyzes the synthesis of cardiolipin by transferring a phosphatidyl group from a second CDP-diacylglycerol to PG. It requires a divalent metal cation cofactor.

References
PMID 3027100, PMID 3755721, PMID 3015943, PMID 1721057, PMID 16682971, PMID 16141072